filtered-Reactions.tbl (DriesClose/Validation-PaRMMoSaHN): tetradecanoate biosynthesis (mitochondria)
Organism: an organism or community that the file does not name
22 reactions and 6 genes.

reaction | equation | compartment | EC | gene rule | PMID
Tetradecanoyl-[acyl-carrier protein]:malonyl-[acyl-carrier-protein] C-acyltransferase (decarboxylating) | H+ + Myristoyl-ACP + Malonyl-acyl-carrierprotein- → CO2 + 3-oxohexadecanoyl-acp + ACP | cytosol | 2.3.1.179, 2.3.1.41 | OCPOBL_03320 or OCPOBL_03330 or OCPOBL_08960 or OCPOBL_12785 | -
butyryl-[acyl-carrier protein]:malonyl-[acyl-carrier-protein] C-acyltransferase (decarboxylating) | H+ + Butyryl-ACP + Malonyl-acyl-carrierprotein- → CO2 + 3-Oxohexanoyl-[acp] + ACP | cytosol | 2.3.1.179, 2.3.1.41 | OCPOBL_03320 or OCPOBL_03330 or OCPOBL_08960 or OCPOBL_12785 | -
Decanoyl-[acyl-carrier protein]:malonyl-[acyl-carrier-protein] C-acyltransferase (decarboxylating) | H+ + Decanoyl-ACP + Malonyl-acyl-carrierprotein- → CO2 + 3-oxododecanoyl-acp + ACP | cytosol | 2.3.1.179, 2.3.1.41 | OCPOBL_03320 or OCPOBL_03330 or OCPOBL_08960 or OCPOBL_12785 | -
Octanoyl-[acyl-carrier protein]:malonyl-CoA C-acyltransferase(decarboxylating, oxoacyl- and enoyl-reducing and thioester-hydrolysing) | H+ + NADPH + (2E)-Octenoyl-[acp] → NADP + Octanoyl-ACP | cytosol | 2.3.1.86, 2.3.1.85 | OCPOBL_03320 or OCPOBL_08960 | -
Octanoyl-[acyl-carrier protein]:malonyl-[acyl-carrier-protein] C-acyltransferase (decarboxylating) | H+ + Octanoyl-ACP + Malonyl-acyl-carrierprotein- → CO2 + 3-oxodecanoyl-acp + ACP | cytosol | 2.3.1.179, 2.3.1.41 | OCPOBL_03320 or OCPOBL_03330 or OCPOBL_08960 or OCPOBL_12785 | -
Dodecanoyl-[acyl-carrier protein]: malonyl-CoA C-acyltransferase(decarboxylating, oxoacyl- and enoyl-reducing and thioester-hydrolysing) | H+ + NADPH + (2E)-Dodecenoyl-[acp] → NADP + Dodecanoyl-ACP | cytosol | 2.3.1.86, 2.3.1.85 | OCPOBL_03320 or OCPOBL_08960 | -
dodecanoyl-[acyl-carrier-protein]:malonyl-[acyl-carrier-protein] C-acyltransferase (decarboxylating) | H+ + Dodecanoyl-ACP + Malonyl-acyl-carrierprotein- → CO2 + 3-oxotetradecanoyl-acp + ACP | cytosol | 2.3.1.179, 2.3.1.41 | OCPOBL_03320 or OCPOBL_03330 or OCPOBL_08960 or OCPOBL_12785 | -
Dodecanoyl-[acyl-carrier-protein] hydrolase | H2O + Dodecanoyl-ACP → H+ + ACP + ddca | cytosol | 3.1.2.21 | OCPOBL_17075 or OCPOBL_28505 | -
Hexanoyl-[acyl-carrier protein]:oxoacyl- and enoyl-reducing and thioester-hydrolysing) | H+ + NADPH + (2E)-Hexenoyl-[acp] → NADP + Hexanoyl-ACP | cytosol | 2.3.1.86, 2.3.1.85 | OCPOBL_03320 or OCPOBL_08960 | -
hexanoyl-[acyl-carrier protein]:malonyl-[acyl-carrier-protein] C-acyltransferase (decarboxylating) | H+ + Hexanoyl-ACP + Malonyl-acyl-carrierprotein- → CO2 + 3-oxooctanoyl-acp + ACP | cytosol | 2.3.1.179, 2.3.1.41 | OCPOBL_03320 or OCPOBL_03330 or OCPOBL_08960 or OCPOBL_12785 | -
3-oxoacyl-[acyl-carrier-protein] synthase (n-C12:1) | H+ + Malonyl-acyl-carrierprotein- + cis-dec-3-enoyl-[acyl-carrier protein] → CO2 + ACP + 3-oxo-cis-dodec-5-enoyl-[acyl-carrier protein] | cytosol | 2.3.1.179, 2.3.1.41 | OCPOBL_03330 | -
3-oxoacyl-[acyl-carrier-protein] synthase (n-C14:1) | H+ + Malonyl-acyl-carrierprotein- + cis-dodec-5-enoyl-[acyl-carrier protein] → CO2 + ACP + 3-oxo-cis-myristol-7-eoyl-[acyl-carrier protein] | cytosol | 2.3.1.179, 2.3.1.41 | OCPOBL_03330 | -
3-oxoacyl-[acyl-carrier-protein] synthase (n-C16:1) | H+ + Malonyl-acyl-carrierprotein- + Tetradecenoyl-ACP → CO2 + ACP + 3-oxo-cis-palm-9-eoyl-[acyl-carrier protein] | cytosol | 2.3.1.179, 2.3.1.41 | OCPOBL_03330 | -
3-oxoacyl-[acyl-carrier-protein] synthase (n-C18:0) | H+ + Malonyl-acyl-carrierprotein- + Palmitoyl-ACP → CO2 + ACP + 3-Oxooctadecanoyl-[acyl-carrier protein] | cytosol | 2.3.1.179, 2.3.1.41 | OCPOBL_03330 | -
3-oxoacyl-[acyl-carrier-protein] synthase (n-C18:1) | H+ + Malonyl-acyl-carrierprotein- + Hexadecenoyl-ACP → CO2 + ACP + 3-oxo-cis-vacc-11-enoyl-[acyl-carrier protein] | cytosol | 2.3.1.179, 2.3.1.41 | OCPOBL_03330 | -
b-ketoacyl synthetase (Iso-C14:0) | 12 H+ + 8 NADPH + 4 Malonyl-acyl-carrierprotein- + Iso-C6:0 ACP → 4 CO2 + 4 H2O + 8 NADP + 4 ACP + Iso-C14:0 ACP | cytosol | 2.3.1.179, 2.3.1.41 | OCPOBL_03330 | -
b-ketoacyl synthetase (Iso-C15:0) | 12 H+ + 8 NADPH + 4 Malonyl-acyl-carrierprotein- + Iso-C7:0 ACP → 4 CO2 + 4 H2O + 8 NADP + 4 ACP + iso-C15:0 ACP | cytosol | 2.3.1.179, 2.3.1.41 | OCPOBL_03330 | -
b-ketoacyl synthetase (C15:0) | 15 H+ + 10 NADPH + 5 Malonyl-acyl-carrierprotein- + Fatty Acid (n-C5:0 ACP) → 5 CO2 + 5 H2O + 10 NADP + 5 ACP + pentadecanoyl-ACP (n-C15:0ACP) | cytosol | 2.3.1.179, 2.3.1.41 | OCPOBL_03330 | -
b-ketoacyl synthetase (Iso-C16:0) | 15 H+ + 10 NADPH + 5 Malonyl-acyl-carrierprotein- + Iso-C6:0 ACP → 5 CO2 + 5 H2O + 10 NADP + 5 ACP + Iso-C16:0 ACP | cytosol | 2.3.1.179, 2.3.1.41 | OCPOBL_03330 | -
b-ketoacyl synthetase (C17:0) | 18 H+ + 12 NADPH + 6 Malonyl-acyl-carrierprotein- + Fatty Acid (n-C5:0 ACP) → 6 CO2 + 6 H2O + 12 NADP + 6 ACP + heptadecanoyl-ACP (n-C17:0ACP) | cytosol | 2.3.1.179, 2.3.1.41 | OCPOBL_03330 | -
MALONYL-ACPDECARBOX-RXN | H+ + Malonyl-acyl-carrierprotein- → CO2 + Acetyl-ACP | cytosol | 2.3.1.179, 2.3.1.41 | OCPOBL_03330 | -
Acyl-[acyl-carrier-protein]:malonyl-[acyl-carrier-protein] C-acyltransferase (decarboxylating) | H+ + Malonyl-acyl-carrierprotein- + Acetyl-ACP → CO2 + Acetoacetyl-ACP + ACP | cytosol | 2.3.1.179, 2.3.1.41 | OCPOBL_03320 or OCPOBL_03330 or OCPOBL_08960 or OCPOBL_12785 | -